One subsystem of EMBL GEMs Paenibacillus antibioticophila GD11, a genome-scale metabolic model of Paenibacillus antibioticophila GD11: 42 reactions and 17 genes.
The model file names no subsystems; reactions are grouped by the subsystem or pathway that their identifiers have in BiGG, VMH, KEGG or MetaCyc, so a group may be only a fragment of its pathway.

reaction | equation | compartment | EC | gene rule | PMID
Acyl-CoA dehydrogenase (hexanoyl-CoA) | FAD + Hexanoyl-CoA (n-C6:0CoA) <-> FADH2 + Trans-Hex-2-enoyl-CoA | cytosol | 1.3.99.3 | - | -
3-hydroxyacyl-CoA dehydratase (3-hydroxyhexanoyl-CoA) | (S)-3-Hydroxyhexanoyl-CoA <-> H2O + Trans-Hex-2-enoyl-CoA | cytosol | 4.2.1.74 | WP_044478667.1 or WP_044478669.1 | -
Acyl-CoA dehydrogenase (octanoyl-CoA) | FAD + Octanoyl-CoA (n-C8:0CoA) <-> FADH2 + Trans-Oct-2-enoyl-CoA | cytosol | 1.3.99.3 | - | -
3-hydroxyacyl-CoA dehydratase (3-hydroxyoctanoyl-CoA) | (S)-3-Hydroxyoctanoyl-CoA <-> H2O + Trans-Oct-2-enoyl-CoA | cytosol | 4.2.1.74 | WP_044478667.1 or WP_044478669.1 | -
Acyl-CoA dehydrogenase (decanoyl-CoA) | Decanoyl-CoA (n-C10:0CoA) + FAD <-> Trans-Dec-2-enoyl-CoA + FADH2 | cytosol | 1.3.99.3 | - | -
3-hydroxyacyl-CoA dehydratase (3-hydroxydecanoyl-CoA) | (S)-3-Hydroxydecanoyl-CoA <-> Trans-Dec-2-enoyl-CoA + H2O | cytosol | 4.2.1.74 | WP_044478667.1 or WP_044478669.1 | -
Acyl-CoA dehydrogenase (octadecanoyl-CoA) | FAD + Stearoyl-CoA (n-C18:0CoA) <-> FADH2 + Trans-Octadec-2-enoyl-CoA | cytosol | - | - | -
3-cis-2-trans-enoyl-CoA isomerase | Octadecenoyl-CoA (n-C18:1CoA) <-> Trans-Octadec-2-enoyl-CoA | cytosol | 5.3.3.8 | WP_044478667.1 or WP_044478669.1 or WP_044478921.1 | -
3-hydroxyacyl-CoA dehydratase (3-hydroxyoctadecanoyl-CoA) | (S)-3-Hydroxyoctadecanoyl-CoA <-> H2O + Trans-Octadec-2-enoyl-CoA | cytosol | 4.2.1.134 | WP_044478667.1 or WP_044478669.1 or WP_081671686.1 | -
3-cis-2-trans-enoyl-CoA isomerase | Tetradecenoyl-CoA (n-C14:1CoA) <-> Trans-Tetradec-2-enoyl-CoA | cytosol | 5.3.3.8 | WP_044478667.1 or WP_044478669.1 or WP_044478921.1 | -
3-hydroxyacyl-CoA dehydratase (3-hydroxytetradecanoyl-CoA) | (S)-3-Hydroxytetradecanoyl-CoA <-> H2O + Trans-Tetradec-2-enoyl-CoA | cytosol | 4.2.1.74 | WP_044478667.1 or WP_044478669.1 | -
3-cis-2-trans-enoyl-CoA isomerase | Hexadecenoyl-CoA (n-C16:1CoA) <-> Trans-Hexadec-2-enoyl-CoA | cytosol | 5.3.3.8 | WP_044478667.1 or WP_044478669.1 or WP_044478921.1 | -
3-hydroxyacyl-CoA dehydratase (3-hydroxyhexadecanoyl-CoA) | (S)-3-Hydroxyhexadecanoyl-CoA <-> H2O + Trans-Hexadec-2-enoyl-CoA | cytosol | 4.2.1.74 | WP_044478667.1 or WP_044478669.1 | -
Acetyl-CoA C-acyltransferase (hexanoyl-CoA) (r) | Acetyl-CoA + Hexanoyl-CoA (n-C6:0CoA) <-> 3-Oxooctanoyl-CoA + CoA | cytosol | 2.3.1.9 | - | -
3-hydroxyacyl-CoA dehydrogenase (3-oxooctanoyl-CoA) | 3-Oxooctanoyl-CoA + H+ + NADH <-> (S)-3-Hydroxyoctanoyl-CoA + NAD+ | cytosol | 1.1.1.35 | WP_044478880.1 | -
3-hydroxyacyl-CoA dehydrogenase (3-oxooctanoyl-CoA) | (S)-3-Hydroxyoctanoyl-CoA + NAD+ -> 3-Oxooctanoyl-CoA + H+ + NADH | cytosol | 1.1.1.35 | WP_044478921.1 | -
Acetyl-CoA C-acyltransferase (octanoyl-CoA) (r) | Acetyl-CoA + Octanoyl-CoA (n-C8:0CoA) <-> 3-Oxodecanoyl-CoA + CoA | cytosol | 2.3.1.9 | - | -
3-hydroxyacyl-CoA dehydrogenase (3-oxodecanoyl-CoA) | 3-Oxodecanoyl-CoA + H+ + NADH <-> (S)-3-Hydroxydecanoyl-CoA + NAD+ | cytosol | 1.1.1.35 | WP_044478880.1 | -
3-hydroxyacyl-CoA dehydrogenase (3-oxodecanoyl-CoA) | (S)-3-Hydroxydecanoyl-CoA + NAD+ -> 3-Oxodecanoyl-CoA + H+ + NADH | cytosol | 1.1.1.35 | WP_044478921.1 | -
Acetyl-CoA C-acyltransferase (dodecanoyl-CoA) (r) | Acetyl-CoA + Dodecanoyl-CoA (n-C12:0CoA) <-> 3-Oxotetradecanoyl-CoA + CoA | cytosol | 2.3.1.9 | - | -
3-hydroxyacyl-CoA dehydrogenase (3-oxotetradecanoyl-CoA) | 3-Oxotetradecanoyl-CoA + H+ + NADH <-> (S)-3-Hydroxytetradecanoyl-CoA + NAD+ | cytosol | 1.1.1.35 | WP_044478880.1 | -
3-hydroxyacyl-CoA dehydrogenase (3-oxotetradecanoyl-CoA) | (S)-3-Hydroxytetradecanoyl-CoA + NAD+ -> 3-Oxotetradecanoyl-CoA + H+ + NADH | cytosol | 1.1.1.35 | WP_044478921.1 | -
Acetyl-CoA C-acyltransferase (tetradecanoyl-CoA) (r) | Acetyl-CoA + Tetradecanoyl-CoA (n-C14:0CoA) <-> 3-Oxohexadecanoyl-CoA + CoA | cytosol | 2.3.1.9 | - | -
3-hydroxyacyl-CoA dehydrogenase (3-oxohexadecanoyl-CoA) | 3-Oxohexadecanoyl-CoA + H+ + NADH <-> (S)-3-Hydroxyhexadecanoyl-CoA + NAD+ | cytosol | 1.1.1.35 | WP_044478880.1 | -
3-hydroxyacyl-CoA dehydrogenase (3-oxohexadecanoyl-CoA) | (S)-3-Hydroxyhexadecanoyl-CoA + NAD+ -> 3-Oxohexadecanoyl-CoA + H+ + NADH | cytosol | 1.1.1.35 | WP_044478921.1 | -
Acetyl-CoA acyltransferase (hexadecanoyl-CoA), (r) | 3-Oxooctadecanoyl-CoA + CoA <-> Acetyl-CoA + Palmitoyl-CoA (n-C16:0CoA) | cytosol | - | - | -
Acetyl-CoA carboxylase | Acetyl-CoA + ATP + Bicarbonate -> ADP + H+ + Malonyl-CoA + Phosphate | cytosol | 6.4.1.2 | WP_044477713.1 and WP_044477714.1 and WP_044478902.1 and WP_044479118.1 and WP_044479119.1 | -
Malonyl-CoA-ACP transacylase | Acyl carrier protein + Malonyl-CoA <-> CoA + Malonyl-[acyl-carrier protein] | cytosol | 2.3.1.86 | WP_044478309.1 and WP_044478311.1 | -
Beta-ketoacyl-ACP synthase | Acetyl-ACP + H+ + Malonyl-[acyl-carrier protein] -> Acyl carrier protein + Acetoacetyl-ACP + CO2 | cytosol | 2.3.1.86 | WP_044478308.1 or WP_071784171.1 or (WP_044478308.1 and WP_071784171.1) | -
Acetyl-CoA ACP transacylase | Acyl carrier protein + Acetyl-CoA <-> Acetyl-ACP + CoA | cytosol | 2.3.1.86 | WP_044478308.1 or WP_071784171.1 | -
Beta-ketoacyl-ACP synthase (2) | Acetyl-CoA + H+ + Malonyl-[acyl-carrier protein] -> Acetoacetyl-ACP + CO2 + CoA | cytosol | 2.3.1.180 | WP_044478308.1 or WP_071784171.1 or (WP_044478308.1 and WP_071784171.1) | -
3-hydroxy-myristoyl-ACP synthesis | Dodecanoyl-ACP (n-C12:0ACP) + 2 H+ + Malonyl-[acyl-carrier protein] + NADPH -> (R)-3-Hydroxytetradecanoyl-[acyl-carrier protein] + Acyl carrier protein + CO2 + NADP+ | cytosol | - | (WP_044477320.1 and WP_044478308.1 and WP_071784171.1) or (WP_044477726.1 and WP_044478308.1 and WP_071784171.1) or (WP_044478308.1 and WP_044478310.1 and WP_071784171.1) | -
Malonyl-ACP decarboxylase | H+ + Malonyl-[acyl-carrier protein] -> Acetyl-ACP + CO2 | cytosol | 4.1.1.87 | WP_044478308.1 or WP_071784171.1 | -
3-hydroxyacyl-CoA dehydratase (3-hydroxybutanoyl-CoA) | (S)-3-Hydroxybutanoyl-CoA <-> Crotonoyl-CoA + H2O | cytosol | 4.2.1.55 | WP_044478667.1 or WP_044478669.1 | -
3-hydroxyacyl-CoA dehydrogenase (acetoacetyl-CoA) | Acetoacetyl-CoA + H+ + NADH <-> (S)-3-Hydroxybutanoyl-CoA + NAD+ | cytosol | 1.1.1.35 | WP_044478880.1 | -
3-hydroxyacyl-CoA dehydrogenase (acetoacetyl-CoA) | (S)-3-Hydroxybutanoyl-CoA + NAD+ -> Acetoacetyl-CoA + H+ + NADH | cytosol | 1.1.1.35 | WP_044478921.1 | -
3-hydroxyacyl-CoA dehydrogenase (3-oxohexanoyl-CoA) | 3-Oxohexanoyl-CoA + H+ + NADH <-> (S)-3-Hydroxyhexanoyl-CoA + NAD+ | cytosol | 1.1.1.35 | WP_044478880.1 | -
3-hydroxyacyl-CoA dehydrogenase (3-oxohexanoyl-CoA) | (S)-3-Hydroxyhexanoyl-CoA + NAD+ -> 3-Oxohexanoyl-CoA + H+ + NADH | cytosol | 1.1.1.35 | WP_044478921.1 | -
3-hydroxyacyl-CoA dehydrogenase (3-oxododecanoyl-CoA) | 3-Oxododecanoyl-CoA + H+ + NADH <-> (S)-3-Hydroxydodecanoyl-CoA + NAD+ | cytosol | 1.1.1.35 | WP_044478880.1 | -
3-hydroxyacyl-CoA dehydrogenase (3-oxododecanoyl-CoA) | (S)-3-Hydroxydodecanoyl-CoA + NAD+ -> 3-Oxododecanoyl-CoA + H+ + NADH | cytosol | 1.1.1.35 | WP_044478921.1 | -
3-hydroxyacyl-CoA dehydrogenase (3-oxooctadecanoyl-CoA), peroxisomal | 3-Oxooctadecanoyl-CoA + H+ + NADH <-> (S)-3-Hydroxyoctadecanoyl-CoA + NAD+ | cytosol | 1.1.1.35 | WP_044478880.1 | -
3-hydroxyacyl-CoA dehydrogenase (3-oxooctadecanoyl-CoA) | (S)-3-Hydroxyoctadecanoyl-CoA + NAD+ -> 3-Oxooctadecanoyl-CoA + H+ + NADH | cytosol | 1.1.1.35 | WP_044478921.1 | -

Genes: WP_044477713.1, WP_044477714.1, WP_044478902.1, WP_044479118.1, WP_044479119.1, WP_044478308.1, WP_071784171.1, WP_044478667.1, WP_044478669.1, WP_044478921.1, WP_081671686.1, WP_044478880.1, WP_044477320.1, WP_044477726.1, WP_044478310.1, WP_044478309.1, WP_044478311.1

Subsystem: Membrane Lipid Metabolism